L-aspartate degradation II (aerobic) in an organism or community that the file does not name
Subsystem of C_beijerinckii_791 (DriesClose/Validation-PaRMMoSaHN), a genome-scale metabolic model of an organism or community that the file does not name. It holds 4 reactions and 4 genes.

- NH3 + ATP + L-Glutamate => Phosphate + H+ + ADP + L-Glutamine in the cytosol. L-Glutamate:ammonia ligase (ADP-forming) (EC 6.3.1.2), encoded by HFBJIN_21395. KEGG R00253; MetaNetX MNXR100024.
- L-Aspartate => NH3 + Fumarate in the cytosol. L-Aspartate ammonia-lyase (EC 4.3.1.1), encoded by HFBJIN_12180 or HFBJIN_16740 or HFBJIN_16900. KEGG R00490; MetaNetX MNXR96099.
- NH3 + ATP + Undecaprenyl-diphospho-N-acetylmuramoyl-(N-acetylglucosamine)-L-alanyl-D-glutamyl-L-lysyl-D-alanyl-D-alanine => Phosphate + H+ + ADP + Undecaprenyl-diphospho-N-acetylmuramoyl-(N-acetylglucosamine)-L-alanyl-D-glutaminyl-L-lysyl-D-alanyl-D-alanine in the cytosol. glutamine synthetase, putative (EC 6.3.1.2), encoded by HFBJIN_21395.
- NH3 + ATP + Undecaprenyl-diphospho-N-acetylmuramoyl--N-acetylglucosamine-L-ala-D-glu-meso-2-6-diaminopimeloyl-D-ala-D-ala => Phosphate + H+ + ADP + Undecaprenyl-diphospho-N-acetylmuramoyl-(N-acetylglucosamine)-L-alanyl-D-glutaminyl-meso-2,6-diaminopimeloyl-D-alanyl-D-alanine in the cytosol. glutamine synthetase, putative (EC 6.3.1.2), encoded by HFBJIN_21395.